Ubiquinone and other terpenoid-quinone biosynthesis in Spiroplasma sabaudiense Ar-1343
Subsystem of KBase model GCF_000565215.1, a genome-scale metabolic model of Spiroplasma sabaudiense Ar-1343. It holds 11 reactions.
The model file names no subsystems; reactions are grouped by the subsystem or pathway that their identifiers have in BiGG, VMH, KEGG or MetaCyc, so a group may be only a fragment of its pathway.

1. all-trans-octaprenyl-diphosphate:4-hydroxybenzoate 3-octaprenyltransferase (rxn03893_c0), EC 2.5.1.-, 2.5.1.39
   4-Hydroxybenzoate + Farnesylfarnesylgeraniol => PPi + H+ + 3-Octaprenyl-4-hydroxybenzoate  (cytosol)

2. 3-octaprenyl-4-hydroxybenzoate carboxy-lyase (rxn03393_c0), EC 4.1.1.-
   H+ + 3-Octaprenyl-4-hydroxybenzoate => CO2 + 2-Octaprenylphenol  (cytosol)

3. S-adenosyl-L-methionine:3-(all-trans-octaprenyl)benzene-1,2-diol 2-O-methyltransferase (rxn03395_c0), EC 2.1.1.222
   S-Adenosyl-L-methionine + 2-Octaprenyl-6-hydroxyphenol => S-Adenosyl-homocysteine + H+ + 2-Octaprenyl-6-methoxyphenol  (cytosol)

4. (1R,6R)-6-hydroxy-2-succinylcyclohexa-2,4-diene-1-carboxylate hydrolyase (2-succinylbenzoate-forming) (rxn02832_c0), EC 4.2.1.113
   SHCHC => H2O + Succinylbenzoate  (cytosol)

5. O-Succinylbenzoate:CoA ligase (AMP-forming) (rxn02831_c0), EC 6.2.1.26
   ATP + CoA + Succinylbenzoate => PPi + AMP + H+ + Succinylbenzoyl-CoA  (cytosol)

6. O-Succinylbenzoyl-CoA 1,4-dihydroxy-2-naphthoate-lyase (rxn02898_c0), EC 4.1.3.36
   Succinylbenzoyl-CoA => CoA + 1-4-Dihydroxy-2-naphthoate  (cytosol)

7. rxn03397_c0, EC 2.1.1.201
   S-Adenosyl-L-methionine + 2-Octaprenyl-6-methoxy-1,4-benzoquinone => S-Adenosyl-homocysteine + H+ + 2-Octaprenyl-3-methyl-6-methoxy-1,4-benzoquinone  (cytosol)

8. 2-Octaprenyl-3-methyl-6-methoxy-1,4-benzoquinone ,NADPH2:oxygen oxidoreductase (rxn04139_c0), EC 1.14.13.-
   NADPH + O2 + H+ + 2-Octaprenyl-3-methyl-6-methoxy-1,4-benzoquinone => H2O + NADP + 2-Octaprenyl-3-methyl-5-hydroxy-6-methoxy-1,4-benzoquinone  (cytosol)

9. 3-demethylubiquinone-9 3-o-methyltransferase (rxn11946_c0), EC 2.1.1.64
   S-Adenosyl-L-methionine + 2-Octaprenyl-3-methyl-5-hydroxy-6-methoxy-1,4-benzoquinone => S-Adenosyl-homocysteine + H+ + Ubiquinone-8  (cytosol)

10. 4-Coumarate:CoA ligase (AMP-forming) (rxn01182_c0), EC 6.2.1.12
   PPi + AMP + H+ + 4-Coumaroyl-CoA => ATP + CoA + 4-Coumarate  (cytosol)

11. trans-cinnamate,NADPH:oxygen oxidoreductase (4-hydroxylating) (rxn01611_c0), EC 1.14.13.11
   H2O + NADP + 4-Coumarate => NADPH + O2 + H+ + (E)-Cinnamate  (cytosol)